Purine synthesis in Bacillus cereus VD156
Subsystem of AGORA2 Bacillus cereus VD156, a genome-scale metabolic model of Bacillus cereus VD156, version 2.01. It holds 11 reactions and 13 genes.

1. adenylsuccinate lyase, EC 4.3.2.2
   N6-(1,2-Dicarboxyethyl)-AMP <-> AMP + Fumarate  (cytosol)
   Genes: (IK7_RS23785 or WP_000625682.1) or (IK7_RS23785 or WP_000625682.1)

2. adenylosuccinate lyase, EC 4.3.2.2
   (S)-2-[5-Amino-1-(5-phospho-D-ribosyl)imidazole-4-carboxamido]succinate <-> 5-Amino-1-(5-Phospho-D-ribosyl)imidazole-4-carboxamide + Fumarate  (cytosol)
   Genes: (IK7_RS23785 or WP_000625682.1) or (IK7_RS23785 or WP_000625682.1)

3. Phosphoribosylaminoimidazolecarboxamide Formyltransferase, EC 2.1.2.3
   10-Formyltetrahydrofolate + 5-Amino-1-(5-Phospho-D-ribosyl)imidazole-4-carboxamide <-> 5-Formamido-1-(5-phospho-D-ribosyl)imidazole-4-carboxamide + 5,6,7,8-Tetrahydrofolate  (cytosol)
   Genes: 1053239.3.4758_12.peg

4. IMP Cyclohydrolase, EC 2.1.2.3, 3.5.4.10
   H2O + IMP <-> 5-Formamido-1-(5-phospho-D-ribosyl)imidazole-4-carboxamide  (cytosol)
   Genes: 1053239.3.4758_12.peg

5. Glutamine Phosphoribosyldiphosphate Amidotransferase, EC 2.4.2.14
   L-glutamine + H2O + 5-Phospho-alpha-D-ribose 1-diphosphate -> L-glutamate + Diphosphate + 5-Phospho-beta-D-ribosylamine  (cytosol)
   Genes: 1053239.3.4755.peg

6. phosphoribosylglycinamide synthetase, EC 6.3.4.13
   ATP + Glycine + 5-Phospho-beta-D-ribosylamine -> ADP + N1-(5-Phospho-D-ribosyl)glycinamide + H+ + phosphate  (cytosol)
   Genes: 1053239.3.4759.peg

7. phosphoribosylglycinamide formyltransferase, irreversible, EC 2.1.2.2
   10-Formyltetrahydrofolate + N1-(5-Phospho-D-ribosyl)glycinamide -> N2-Formyl-N1-(5-phospho-D-ribosyl)glycinamide + H+ + 5,6,7,8-Tetrahydrofolate  (cytosol)
   Genes: 1053239.3.4757_3.peg

8. Phosphoribosylformylglycinamidine Synthase, EC 6.3.5.3
   ATP + N2-Formyl-N1-(5-phospho-D-ribosyl)glycinamide + L-glutamine + H2O -> ADP + 2-(Formamido)-N1-(5-phospho-D-ribosyl)acetamidine + L-glutamate + H+ + phosphate  (cytosol)
   Genes: 1053239.3.4752_7.peg or 1053239.3.4753_6.peg or 1053239.3.4754_5.peg

9. phosphoribosylaminoimidazole synthase, EC 6.3.3.1
   ATP + 2-(Formamido)-N1-(5-phospho-D-ribosyl)acetamidine -> ADP + 5-amino-1-(5-phospho-D-ribosyl)imidazole + 2 H+ + phosphate  (cytosol)
   Genes: 1053239.3.4756_8.peg

10. Phosphoribosylaminoimidazole carboxylase, EC 4.1.1.21
   5-amino-1-(5-phospho-D-ribosyl)imidazole + ATP + Bicarbonate -> 5-amino-1-(5-phospho-D-ribosyl)imidazole-4-carboxylate + ADP + H+ + phosphate  (cytosol)
   Genes: 1053239.3.4748_22.peg or 1053239.3.4749_9.peg

11. phosphoribosylaminoimidazolesuccinocarboxamide synthase, EC 6.3.2.6
   5-amino-1-(5-phospho-D-ribosyl)imidazole-4-carboxylate + L-aspartate + ATP -> (S)-2-[5-Amino-1-(5-phospho-D-ribosyl)imidazole-4-carboxamido]succinate + ADP + H+ + phosphate  (cytosol)
   Genes: 1053239.3.4751_10.peg